One subsystem of AGORA2 Staphylococcus aureus subsp aureus CIG1214, a genome-scale metabolic model of Staphylococcus aureus subsp aureus CIG1214, version 2.01: 34 reactions and 26 genes.

reaction | equation | compartment | EC | gene rule | PMID
(S)-2-methylbutanoyl-CoA:enzyme N6-(dihydrolipoyl)lysine S-(2-methylbutanoyl)transferase | 2-methylbutanoyl-CoA(4-) + dihydrolipoamide <-> S-(2-Methylbutanoyl)-dihydrolipoamide + CoA | cytosol | 2.3.1.168 | DH44_RS15310 | -
3-methylbutanoyl-CoA:enzyme N6-(dihydrolipoyl)lysine | dihydrolipoamide + Isovaleryl-CoA <-> S-(2-Methylbutanoyl)-dihydrolipoamide + CoA | cytosol | 2.3.1.168 | DH44_RS15310 | -
LPAMMBT2 | 2-Methyl-1-hydroxybutyl-TPP + lipoamide <-> S-(2-Methylbutanoyl)-dihydrolipoamide + Thiamine diphosphate | cytosol | 1.2.4.4 | DH44_RS15320 and DH44_RS15315 | -
Branched-chain alpha-keto acid dehydrogenase, E1 component, beta subunit (EC 1.2.4.4) | 3-methyl-2-oxobutanoate + H+ + Thiamine diphosphate -> 2-Methyl-1-hydroxypropyl-TPP + CO2 | cytosol | 1.2.4.4 | DH44_RS15315 and DH44_RS15320 | -
LPAMMPT | 2-Methyl-1-hydroxypropyl-TPP + lipoamide <-> S-(2-Methylpropanoyl)-dihydrolipoamide + Thiamine diphosphate | cytosol | 1.2.4.4 | DH44_RS15315 and DH44_RS15320 | -
2-methylpropanoyl-coa[c]:enzyme N6-(dihydrolipoyl)lysine | dihydrolipoamide + isobutyryl-CoA(4-) <-> S-(2-Methylpropanoyl)-dihydrolipoamide + CoA | cytosol | 2.3.1.168 | DH44_RS15310 | -
3 methyl 2 oxopentanoate decarboxylase | 3-methyl-2-oxopentanoate + H+ + Thiamine diphosphate -> 2-Methyl-1-hydroxybutyl-TPP + CO2 | cytosol | 1.2.4.4 | DH44_RS15320 and DH44_RS15315 | -
4-methyl-2-oxopentanoate decarboxylase | 4-methyl-2-oxopentanoate + H+ + Thiamine diphosphate -> 3-Methyl-1-hydroxybutyl-TPP + CO2 | cytosol | 1.2.4.4 | DH44_RS15320 and DH44_RS15315 | -
LPAMMBT | 3-Methyl-1-hydroxybutyl-TPP + lipoamide <-> S-(3-Methylbutanoyl)-dihydrolipoamide + Thiamine diphosphate | cytosol | 1.2.4.4 | DH44_RS15320 and DH44_RS15315 | -
(S)-2-Aceto-2-hydroxybutanoate pyruvate-lyase (carboxylating) | 2-Oxobutanoate + Hydroxy ethyl Thiamin diphosphate <-> (S)-2-Aceto-2-hydroxybutanoate + Thiamine diphosphate | cytosol | 2.2.1.6 | 931435.3.927_7.peg or 931435.3.928_6.peg | -
(S)-2-Aceto-2-hydroxybutanoate isomerase | (S)-2-Aceto-2-hydroxybutanoate <-> (R)-3-Hydroxy-3-methyl-2-oxopentanoate | cytosol | 1.1.1.86, 5.4.99.3 | DH44_RS08500 | -
(R)-2,3-Dihydroxy-3-methylpentanoate:NADP+ oxidoreductase | (R)-2,3-Dihydroxy-3-methylpentanoate + NADP+ <-> (R)-3-Hydroxy-3-methyl-2-oxopentanoate + H+ + NADPH | cytosol | 1.1.1.86 | DH44_RS08500 | -
ketol-acid reductoisomerase (2-Acetolactate) | (S)-2-Aceto-2-hydroxybutanoate + H+ + NADPH <-> (R)-2,3-Dihydroxy-3-methylpentanoate + NADP+ | cytosol | 1.1.1.86 | 931435.3.926.peg | -
Dihydroxy-acid dehydratase (2,3-dihydroxy-3-methylpentanoate) | (R)-2,3-Dihydroxy-3-methylpentanoate -> 3-methyl-2-oxopentanoate + H2O | cytosol | 4.2.1.9 | 931435.3.929.peg | -
Isoleucine Transaminase | 2-Oxoglutarate + L-isoleucine <-> 3-methyl-2-oxopentanoate + L-glutamate | cytosol | 2.6.1.42 | 931435.3.1136_18.peg | -
Leucine Transaminase | 2-Oxoglutarate + L-leucine <-> 4-methyl-2-oxopentanoate + L-glutamate | cytosol | 2.6.1.42, 2.6.1.6, 2.6.1.67 | 931435.3.1136_18.peg | -
Valine Transaminase | 2-Oxoglutarate + L-valine <-> 3-methyl-2-oxobutanoate + L-glutamate | cytosol | 2.6.1.42, 2.6.1.6 | 931435.3.1136_18.peg | -
3-methyl-2-oxobutanoate synthase | 3-Carboxy-3-hydroxy-4-methylpentanoate + CoA + H+ <-> 3-methyl-2-oxobutanoate + Acetyl-CoA + H2O | cytosol | 2.3.3.13, 4.1.3.12 | 931435.3.925.peg | -
pyruvatethiamin diphosphate acetaldehydetransferase | H+ + Pyruvate + Thiamine diphosphate -> CO2 + Hydroxy ethyl Thiamin diphosphate | cytosol | 2.2.1.6 | DH44_RS07520 or (DH44_RS08505 and DH44_RS08510) or DH44_RS03960 or (DH44_RS11655 and DH44_RS11650) | -
2-Acetolactate pyruvate-lyase (carboxylating) | (S)-2-Acetolactate + Thiamine diphosphate <-> Hydroxy ethyl Thiamin diphosphate + Pyruvate | cytosol | 2.2.1.6 | 931435.3.927_7.peg or 931435.3.928_6.peg | -
Lipoamide synthase | S-Acetyldihydrolipoamide + Thiamine diphosphate -> Hydroxy ethyl Thiamin diphosphate + lipoamide | cytosol | 1.2.4.1 | DH44_RS11650 and DH44_RS11655 | -
(S)-2-methylbutanoyl-CoA:oxygen 2,3-oxidoreductase | 2 2-methylbutanoyl-CoA(4-) + O2 -> 2 2-methylcrotonoyl-CoA(4-) + 2 H2O | cytosol | 1.3.8.1 | DH44_RS04340 or DH44_RS07460 | -
acyl-CoA dehydrogenase (Isobutiryl-CoA) | 2 isobutyryl-CoA(4-) + O2 -> 2 2-Methylprop-2-enoyl-CoA + 2 H2O | cytosol | 1.3.8.1 | DH44_RS04340 or DH44_RS07460 | -
dihydroxy-acid dehydratase (2,3-dihydroxy-3-methylbutanoate) | (R)-2,3-Dihydroxy-3-methylbutanoate -> 3-methyl-2-oxobutanoate + H2O | cytosol | 4.2.1.9 | 931435.3.929.peg | -
3 hydroxyisobutyrate dehydrogenase | 3-hydroxy-2-methylpropanoate + NAD+ -> 2-methyl-3-oxopropanoate + H+ + NADH | cytosol | 1.1.1.31 | DH44_RS07705 or DH44_RS04665 | -
(2R,3S)-3-methylmalate:NAD+ oxidoreductase | D-erythro-3-Methylmalate + NAD+ -> 2-Oxobutanoate + CO2 + NADH | cytosol | - | 931435.3.924.peg | -
3-isopropylmalate dehydrogenase (EC 1.1.1.85) | 3-Carboxy-2-hydroxy-4-methylpentanoate + NAD+ <-> 3-Carboxy-4-methyl-2-oxopentanoate + H+ + NADH | cytosol | 1.1.1.85 | 931435.3.924.peg | -
2-Oxo-4-methyl-3-carboxypentanoate decarboxylation | 3-Carboxy-4-methyl-2-oxopentanoate + H+ -> 4-methyl-2-oxopentanoate + CO2 | cytosol | 1.1.1.85 | - | -
3-isopropylmalate dehydratase | 3-Carboxy-2-hydroxy-4-methylpentanoate <-> 2-Isopropylmaleate + H2O | cytosol | 4.2.1.33 | 931435.3.922_16.peg or 931435.3.923_15.peg | -
2-isopropylmalate hydratase | 2-Isopropylmaleate + H2O <-> 3-Carboxy-3-hydroxy-4-methylpentanoate | cytosol | 4.2.1.33 | 931435.3.922_16.peg or 931435.3.923_15.peg | -
ketol-acid reductoisomerase (2,3-dihydroxy-3-methylbutanoate) | (R)-2,3-Dihydroxy-3-methylbutanoate + NADP+ <-> (S)-2-Acetolactate + H+ + NADPH | cytosol | 1.1.1.86 | 931435.3.926.peg | -
(S)-2-Acetolactate isomerase | (S)-2-Acetolactate <-> 2-Oxo-3-hydroxyisovalerate | cytosol | 5.4.99.3, 1.1.1.86 | 931435.3.926.peg | -
ketol-acid reductoisomerase (2,3-dihydroxy-3-methylbutanoate) | (R)-2,3-Dihydroxy-3-methylbutanoate + NADP+ <-> 2-Oxo-3-hydroxyisovalerate + H+ + NADPH | cytosol | 1.1.1.86 | 931435.3.926.peg | -
2-Methylacetyl-CoA thiolase | 2-methylacetoacetyl-CoA(4-) + CoA -> Acetyl-CoA + Propanoyl-CoA | cytosol | 2.3.1.16 | DH44_RS09685 or DH44_RS07700 or DH44_RS08345 | -

Subsystem: Valine, leucine, and isoleucine metabolism